Glyoxylate and dicarboxylate metabolism - Salmonella enterica subsp. enterica serovar Gallinarum 287/91
KEGG pathway seg00630
Organism: Salmonella enterica subsp. enterica serovar Gallinarum 287/91 (Prokaryotes > Bacteria > Enterobacteria > Salmonella)
Projected from a reference pathway through KEGG orthologs, so not all of it need apply to this organism.
Class: Metabolism > Carbohydrate metabolism

Glyoxylate cycle (module M00012, complete in this genome)
1) Acetyl-CoA + Oxaloacetate <=> Citrate. Citrate + CoA <=> Acetyl-CoA + H2O + Oxaloacetate (R00351, EC 2.3.3.1). Catalysed by citrate synthase: gltA (SG0713).
2) Citrate <=> cis-Aconitate. Citrate <=> cis-Aconitate + H2O (R01325, EC 4.2.1.3). Catalysed by aconitate hydratase: acnA (SG1402); aconitate hydratase 2 / 2-methylisocitrate dehydratase: acnB (SG0160).
3) cis-Aconitate <=> Isocitrate. Isocitrate <=> cis-Aconitate + H2O (R01900, EC 4.2.1.3). Catalysed by aconitate hydratase: acnA; aconitate hydratase 2 / 2-methylisocitrate dehydratase: acnB.
4) Isocitrate => Glyoxylate. Isocitrate <=> Succinate + Glyoxylate (R00479, EC 4.1.3.1). Catalysed by isocitrate/methylisocitrate lyase: aceA (SG4044).
5) Acetyl-CoA + Glyoxylate <=> (S)-Malate. (S)-Malate + CoA <=> Acetyl-CoA + H2O + Glyoxylate (R00472, EC 2.3.3.9). Catalysed by malate synthase: aceB (SG4043).
6) (S)-Malate <=> Oxaloacetate. (S)-Malate + NAD+ <=> Oxaloacetate + NADH + H+ (R00342, EC 1.1.1.37). Catalysed by malate dehydrogenase: mdh (SG3249).

Further reactions
* Acetyl-CoA => Acetoacetyl-CoA. 2 Acetyl-CoA <=> CoA + Acetoacetyl-CoA (R00238, EC 2.3.1.9). Catalysed by acetyl-CoA C-acetyltransferase: yqeF (SG2928).
* 2-Phosphoglycolate => Glycolate. 2-Phosphoglycolate + H2O <=> Glycolate + Orthophosphate (R01334, EC 3.1.3.18). Catalysed by phosphoglycolate phosphatase: gph (SG3956).
* Hydrogen peroxide => Oxygen. 2 Hydrogen peroxide <=> Oxygen + 2 H2O (R00009, EC 1.11.1.6). Catalysed by catalase: katE (SG1798).
* Glycine => L-Serine. 5,10-Methylenetetrahydrofolate + Glycine + H2O <=> Tetrahydrofolate + L-Serine (R00945, EC 2.1.2.1). Catalysed by glycine hydroxymethyltransferase: glyA (SG2592), SG3314.
* Hydroxypyruvate => D-Glycerate. D-Glycerate + NAD+ <=> Hydroxypyruvate + NADH + H+ (R01388, EC 1.1.1.81). Catalysed by glyoxylate/hydroxypyruvate/2-ketogluconate reductase: yiaE (SG3787); glyoxylate/hydroxypyruvate reductase: ycdW (SG1987).
* Hydroxypyruvate => D-Glycerate. D-Glycerate + NADP+ <=> Hydroxypyruvate + NADPH + H+ (R01392, EC 1.1.1.79, 1.1.1.81). Catalysed by glyoxylate/hydroxypyruvate/2-ketogluconate reductase: yiaE; glyoxylate/hydroxypyruvate reductase: ycdW.
* Glycine => Ammonia. Glycine + Tetrahydrofolate + NAD+ <=> 5,10-Methylenetetrahydrofolate + Ammonia + CO2 + NADH + H+ (R01221, EC 1.4.1.27). Catalysed by glycine cleavage system P protein (glycine dehydrogenase): gcvP (SG2948); dihydrolipoyl dehydrogenase: lpdA (SG0156); glycine cleavage system T protein (aminomethyltransferase): gcvT (SG2950); glycine cleavage system H protein: gcvH (SG2949).
* Glyoxylate => 2-Hydroxy-3-oxopropanoate. 2 Glyoxylate <=> 2-Hydroxy-3-oxopropanoate + CO2 (R00013, EC 4.1.1.47). Catalysed by tartronate-semialdehyde synthase: gcl (SG0529).
* Formate <=> CO2. Formate + NAD+ <=> H+ + CO2 + NADH (R00519, EC 1.17.1.9). Catalysed by formate dehydrogenase major subunit: fdoG (SG3387); formate dehydrogenase iron-sulfur subunit: fdoH (SG3388); formate dehydrogenase subunit gamma: fdoI (SG3389).
* Glycolate <=> Glyoxylate. Glycolate + NADP+ <=> Glyoxylate + NADPH + H+ (R00465, EC 1.1.1.79). Catalysed by glyoxylate/hydroxypyruvate/2-ketogluconate reductase: yiaE; glyoxylate/hydroxypyruvate reductase: ycdW.
* L-Glutamate => L-Glutamine. ATP + L-Glutamate + Ammonia <=> ADP + Orthophosphate + L-Glutamine (R00253, EC 6.3.1.2). Catalysed by glutamine synthetase: glnA (SG3417).
* Hydroxypyruvate <=> 2-Hydroxy-3-oxopropanoate (R01394, EC 5.3.1.22). Catalysed by hydroxypyruvate isomerase: gip (SG0530).
* D-Glycerate <=> 2-Hydroxy-3-oxopropanoate. D-Glycerate + NAD+ <=> 2-Hydroxy-3-oxopropanoate + NADH + H+ (R01745, EC 1.1.1.60). Catalysed by 2-hydroxy-3-oxopropionate reductase: garR (SG3144), glxR (SG0531).
* D-Glycerate <=> 2-Hydroxy-3-oxopropanoate. D-Glycerate + NADP+ <=> 2-Hydroxy-3-oxopropanoate + NADPH + H+ (R01747, EC 1.1.1.60). Catalysed by 2-hydroxy-3-oxopropionate reductase: garR, glxR.
* D-Glycerate => 2-Phospho-D-glycerate. D-Glycerate + ATP <=> 2-Phospho-D-glycerate + ADP (R08572, EC 2.7.1.165). Catalysed by glycerate 2-kinase: SG2522, garK (SG3143), glxK (SG0537).
* Acetate => Acetyl-CoA. ATP + Acetate + CoA <=> AMP + Diphosphate + Acetyl-CoA (R00235, EC 6.2.1.1). Catalysed by acetyl-CoA synthetase: acs (SG4119).
* (R,R)-Tartaric acid <=> Oxaloacetate. (R,R)-Tartaric acid <=> Oxaloacetate + H2O (R00339, EC 4.2.1.32). Catalysed by L(+)-tartrate dehydratase alpha subunit: SG3245; L(+)-tartrate dehydratase beta subunit: SG3244.
* 4-Hydroxy-2-oxoglutarate <=> Pyruvate + Glyoxylate (R00470, EC 4.1.3.42). Catalysed by 2-dehydro-3-deoxyphosphogluconate aldolase / (4S)-4-hydroxy-2-oxoglutarate aldolase: eda (SG1168).
* N-Formylderivatives => Formate. 10-Formyltetrahydrofolate + H2O <=> Formate + Tetrahydrofolate (R00944, EC 3.5.1.10). Catalysed by formyltetrahydrofolate deformylase: purU (SG1360).
* Ethylene glycol <=> Glycolaldehyde. Ethylene glycol + NAD+ <=> Glycolaldehyde + NADH + H+ (R01781, EC 1.1.1.77). Catalysed by lactaldehyde reductase: fucO (SG2883).

Modules complete in this genome
* Glyoxylate cycle (M00012)
* Glycine cleavage system (M00621)
